111015.3 (emmamglass/ProbioticsAndWomensHealth): Fructose and mannose metabolism
Organism: Actinomyces radicidentis
16 reactions and 30 genes.
The model file names no subsystems; reactions are grouped by the subsystem or pathway that their identifiers have in BiGG, VMH, KEGG or MetaCyc, so a group may be only a fragment of its pathway.
Identifiers like ard:AXF14_12455 are KEGG genes, often of other species, which seem to stand in for this genome's matching genes.

reaction | equation | compartment | EC | gene rule | PMID
rxn02263_c: L-Fucose Aldose-Ketose-Isomerase | L-Fucose <-> L-Fuculose | cytosol | 5.3.1.25, 5.3.1.3 | ard:AXF14_12455 | -
rxn15088_c: beta-D-Fructan fructohydrolase | Levan + H2O <-> D-Fructose | cytosol | 3.2.1.80 | ahw:NCTC11636_00958 or marf:CJ739_2575 or ard:AXF14_03375 or ard:AXF14_07835 | -
rxn32658_c: ATP:D-fructose 6-phosphotransferase | D-Fructose + ATP <-> 6-O-phosphonato-beta-D-fructofuranose + ADP + H+ | cytosol | 2.7.1.1, 2.7.1.4 | ard:AXF14_02700 | -
rxn15298_c: Diphosphate:Beta-D-Fructose-6-Phosphate 1-Phosphotransferase | PPi + 6-O-phosphonato-beta-D-fructofuranose <-> 1,6-di-O-phosphonato-beta-D-fructofuranose + Phosphate + H+ | cytosol | 2.7.1.90 | ard:AXF14_10725 or ard:AXF14_11570 | -
rxn32684_c: D-mannose-6-phosphate aldose-ketose-isomerase | D-mannose-6-phosphate <-> 6-O-phosphonato-beta-D-fructofuranose | cytosol | 5.3.1.8 | ard:AXF14_01530 | -
rxn06348_c: Protein-N(pai)-phosphohistidine:sugar N(pai)-phosphotransferase | D-Fructose + Protein N-pros-phosphohistidine <-> D-fructose-1-phosphate + Protein histidine | cytosol | 2.7.1.69 | ard:AXF14_06295 | -
rxn30019_c: Fructose-1-Phosphate Kinase | D-fructose-1-phosphate + ATP <-> D-fructose-1,6-bisphosphate + ADP + H+ | cytosol | 2.7.1.56 | ard:AXF14_06290 | -
rxn38459_c: D-Fructose 1-phosphate D-glyceraldehyde-3-phosphate-lyase | D-fructose-1-phosphate <-> D-Glyceraldehyde + Glycerone-phosphate | cytosol | 4.1.2.13 | bgj:AWC36_18880 or ard:AXF14_06135 or ard:AXF14_04200 | -
rxn31851_c: L-Fuculose-1-Phosphate Lactaldehyde-Lyase | L-Fuculose1-phosphate <-> Glycerone-phosphate + L-Lactaldehyde | cytosol | 4.1.2.17 | rpne:NCTC8284_00979 or ard:AXF14_12460 or tpyo:X956_01130 | -
rxn06224_c: Protein-N(pai)-phosphohistidine:sugar N(pai)-phosphotransferase | D-Mannitol + Protein N-pros-phosphohistidine <-> 1-O-phosphonato-D-mannitol + Protein histidine | cytosol | 2.7.1.69 | dat:HRM2_08670 | -
rxn15351_c: Protein-N(pai)-phosphohistidine:sugar N(pai)-phosphotransferase | beta-D-Mannose + Protein N-pros-phosphohistidine <-> D-mannose-6-phosphate + Protein histidine | cytosol | 2.7.1.69 | ard:AXF14_03340 or ard:AXF14_03345 or ard:AXF14_03350 or ard:AXF14_03355 | -
rxn32754_c: D-Mannose 6-phosphate 1,6-phosphomutase | D-Mannose1-phosphate <-> D-mannose-6-phosphate | cytosol | 5.4.2.8 | ard:AXF14_07980 or ahw:NCTC11636_00156 | -
rxn00629_c: D-Mannitol:NAD+ 2-oxidoreductase | NAD + D-Mannitol <-> NADH + H+ + D-Fructose | cytosol | 1.1.1.11, 1.1.1.124, 1.1.1.138 | ard:AXF14_06855 | -
rxn33633_c: Mannose-1-Phosphate Guanylyltransferase | GTP + D-Mannose1-phosphate -> PPi + GDP-mannose | cytosol | 2.7.7.13 | ful:C4N20_04100 or ard:AXF14_07910 | -
rxn02161_c: ATP:L-rhamnulose 1-phosphotransferase | L-Rhamnulose + ATP <-> L-Rhamnulose 1-phosphate + ADP + H+ | cytosol | 2.7.1.5 | ard:AXF14_12450 or ard:AXF14_05755 | -
rxn08113_c: D-Allose-6-Phosphate Aldose-Ketose-Isomerase | D-Allose 6-phosphate <-> Allulose 6-phosphate | cytosol | 5.3.1.- | ard:AXF14_08340 | -